One subsystem of 892 (emmaatlls/git_repository_emma), a genome-scale metabolic model of an organism or community that the file does not name: 4 reactions and 4 genes.
The model file names no subsystems; reactions are grouped by the subsystem or pathway that their identifiers have in BiGG, VMH, KEGG or MetaCyc, so a group may be only a fragment of its pathway.

reaction | equation | compartment | EC | gene rule | PMID
Ectoine hydrolase | L Ectoine + H2O → N alpha AcetylL 2 4 diaminobutyrate | cytosol | - | OIDAAP_01187 | -
N acetyl diamonbutyric acid acylase | N alpha AcetylL 2 4 diaminobutyrate + H2O → L-2,4-Diaminobutanoate + Acetate + H+ | cytosol | - | OIDAAP_01186 | -
DABA aminotransferase | L-2,4-Diaminobutanoate + 2-Oxoglutarate + H+ ⇌ L-Aspartate 4-semialdehyde + L-Glutamate | cytosol | - | OIDAAP_03429 | -
L aspartate semialdehyde dehydrogenase  NADP | L-Aspartate 4-semialdehyde + H2O + NADP+ → L-Aspartate + 2 H+ + NADPH | cytosol | - | OIDAAP_03430 | -

Subsystem: Alternate Carbon and Nitrogen source, Ectoine Metabolism